A KEGG organism pathway
Organism: Cellvibrio sp. KY-YJ-3 (Prokaryotes > Bacteria > other Gammaproteobacteria > Cellvibrio)
Genes are placed on KEGG's reference pathway by orthology. The organism may not use every step.

Reaction sequence 1:
(1) Pyruvate => (S)-2-Acetolactate. (S)-2-Acetolactate + CO2 <=> 2 Pyruvate (R00226, EC 2.2.1.6). Catalysed by acetolactate synthase I/II/III large subunit: D0B88_01120, D0B88_11215; acetolactate synthase I/III small subunit: D0B88_01115.
(2) (S)-2-Acetolactate <=> 3-Hydroxy-3-methyl-2-oxobutanoic acid (R05071, EC 1.1.1.86). Catalysed by ketol-acid reductoisomerase: D0B88_01080.
(3) 3-Hydroxy-3-methyl-2-oxobutanoic acid => (R)-2,3-Dihydroxy-3-methylbutanoate. (R)-2,3-Dihydroxy-3-methylbutanoate + NADP+ <=> 3-Hydroxy-3-methyl-2-oxobutanoic acid + NADPH + H+ (R04440, EC 1.1.1.86). Catalysed by ketol-acid reductoisomerase: D0B88_01080.
  Alternative to steps 2-3: (S)-2-Acetolactate => (R)-2,3-Dihydroxy-3-methylbutanoate. (R)-2,3-Dihydroxy-3-methylbutanoate + NADP+ <=> (S)-2-Acetolactate + NADPH + H+ (R04439, EC 1.1.1.86). Catalysed by ketol-acid reductoisomerase: D0B88_01080.
(4) (R)-2,3-Dihydroxy-3-methylbutanoate => 3-Methyl-2-oxobutanoic acid. (R)-2,3-Dihydroxy-3-methylbutanoate <=> 3-Methyl-2-oxobutanoic acid + H2O (R04441, EC 4.2.1.9). Catalysed by dihydroxy-acid dehydratase: D0B88_02050.
(5) 3-Methyl-2-oxobutanoic acid <=> L-Valine. L-Valine + 2-Oxoglutarate <=> 3-Methyl-2-oxobutanoic acid + L-Glutamate (R01214, EC 2.6.1.42). Catalysed by branched-chain amino acid aminotransferase: D0B88_02005.
(6) New starting compound: 2-Oxobutanoate => (S)-2-Aceto-2-hydroxybutanoate. Pyruvate + 2-Oxobutanoate <=> (S)-2-Aceto-2-hydroxybutanoate + CO2 (R08648, EC 2.2.1.6). Catalysed by acetolactate synthase I/II/III large subunit: D0B88_01120, D0B88_11215; acetolactate synthase I/III small subunit: D0B88_01115.
(7) (S)-2-Aceto-2-hydroxybutanoate <=> (R)-3-Hydroxy-3-methyl-2-oxopentanoate (R05069, EC 1.1.1.86). Catalysed by ketol-acid reductoisomerase: D0B88_01080.
(8) (R)-3-Hydroxy-3-methyl-2-oxopentanoate => (R)-2,3-Dihydroxy-3-methylpentanoate. (R)-2,3-Dihydroxy-3-methylpentanoate + NADP+ <=> (R)-3-Hydroxy-3-methyl-2-oxopentanoate + NADPH + H+ (R05068, EC 1.1.1.86). Catalysed by ketol-acid reductoisomerase: D0B88_01080.
(9) (R)-2,3-Dihydroxy-3-methylpentanoate => (S)-3-Methyl-2-oxopentanoic acid. (R)-2,3-Dihydroxy-3-methylpentanoate <=> (S)-3-Methyl-2-oxopentanoic acid + H2O (R05070, EC 4.2.1.9). Catalysed by dihydroxy-acid dehydratase: D0B88_02050.
(10) (S)-3-Methyl-2-oxopentanoic acid <=> L-Isoleucine. L-Isoleucine + 2-Oxoglutarate <=> (S)-3-Methyl-2-oxopentanoic acid + L-Glutamate (R02199, EC 2.6.1.42). Catalysed by branched-chain amino acid aminotransferase: D0B88_02005.

Reaction sequence 2:
(1) L-Aspartate => 4-Phospho-L-aspartate. ATP + L-Aspartate <=> ADP + 4-Phospho-L-aspartate (R00480, EC 2.7.2.4). Catalysed by aspartate kinase: D0B88_10050.
(2) 4-Phospho-L-aspartate => L-Aspartate 4-semialdehyde. L-Aspartate 4-semialdehyde + Orthophosphate + NADP+ <=> 4-Phospho-L-aspartate + NADPH + H+ (R02291, EC 1.2.1.11). Catalysed by aspartate-semialdehyde dehydrogenase: asd (D0B88_14770).
(3) L-Aspartate 4-semialdehyde => (2S,4S)-4-Hydroxy-2,3,4,5-tetrahydrodipicolinate. L-Aspartate 4-semialdehyde + Pyruvate <=> (2S,4S)-4-Hydroxy-2,3,4,5-tetrahydrodipicolinate + H2O (R10147, EC 4.3.3.7). Catalysed by 4-hydroxy-tetrahydrodipicolinate synthase: D0B88_09125.
(4) (2S,4S)-4-Hydroxy-2,3,4,5-tetrahydrodipicolinate => 2,3,4,5-Tetrahydrodipicolinate. 2,3,4,5-Tetrahydrodipicolinate + NAD+ + H2O <=> (2S,4S)-4-Hydroxy-2,3,4,5-tetrahydrodipicolinate + NADH + H+ (R04198, EC 1.17.1.8). Catalysed by 4-hydroxy-tetrahydrodipicolinate reductase: D0B88_17190. Alternatively: 2,3,4,5-Tetrahydrodipicolinate + NADP+ + H2O <=> (2S,4S)-4-Hydroxy-2,3,4,5-tetrahydrodipicolinate + NADPH + H+ (R04199, EC 1.17.1.8). Catalysed by 4-hydroxy-tetrahydrodipicolinate reductase: D0B88_17190.
(5) 2,3,4,5-Tetrahydrodipicolinate => N-Succinyl-2-L-amino-6-oxoheptanedioate. Succinyl-CoA + 2,3,4,5-Tetrahydrodipicolinate + H2O <=> CoA + N-Succinyl-2-L-amino-6-oxoheptanedioate (R04365, EC 2.3.1.117). Catalysed by 2,3,4,5-tetrahydropyridine-2,6-dicarboxylate N-succinyltransferase: dapD (D0B88_09750).
(6) N-Succinyl-2-L-amino-6-oxoheptanedioate => N-Succinyl-LL-2,6-diaminoheptanedioate. N-Succinyl-LL-2,6-diaminoheptanedioate + 2-Oxoglutarate <=> N-Succinyl-2-L-amino-6-oxoheptanedioate + L-Glutamate (R04475, EC 2.6.1.17). Catalysed by acetylornithine/N-succinyldiaminopimelate aminotransferase: D0B88_09030; N-succinyldiaminopimelate aminotransferase: dapC (D0B88_09765).
(7) N-Succinyl-LL-2,6-diaminoheptanedioate => LL-2,6-Diaminoheptanedioate. N-Succinyl-LL-2,6-diaminoheptanedioate + H2O <=> Succinate + LL-2,6-Diaminoheptanedioate (R02734, EC 3.5.1.18). Catalysed by succinyl-diaminopimelate desuccinylase: D0B88_09720.
(8) LL-2,6-Diaminoheptanedioate <=> meso-2,6-Diaminoheptanedioate (R02735, EC 5.1.1.7). Catalysed by diaminopimelate epimerase: D0B88_05825.
(9) meso-2,6-Diaminoheptanedioate => L-Lysine. meso-2,6-Diaminoheptanedioate <=> L-Lysine + CO2 (R00451, EC 4.1.1.20). Catalysed by diaminopimelate decarboxylase: lysA (D0B88_05820).

Reaction sequence 3:
(1) Phosphoenolpyruvate + D-Erythrose 4-phosphate => 2-Dehydro-3-deoxy-D-arabino-heptonate 7-phosphate. Phosphoenolpyruvate + D-Erythrose 4-phosphate + H2O <=> 2-Dehydro-3-deoxy-D-arabino-heptonate 7-phosphate + Orthophosphate (R01826, EC 2.5.1.54). Catalysed by 3-deoxy-7-phosphoheptulonate synthase: D0B88_14805.
(2) 2-Dehydro-3-deoxy-D-arabino-heptonate 7-phosphate => 3-Dehydroquinate. 2-Dehydro-3-deoxy-D-arabino-heptonate 7-phosphate <=> 3-Dehydroquinate + Orthophosphate (R03083, EC 4.2.3.4). Catalysed by 3-dehydroquinate synthase: D0B88_06485, D0B88_18955.
(3) 3-Dehydroquinate => 3-Dehydroshikimate. 3-Dehydroquinate <=> 3-Dehydroshikimate + H2O (R03084, EC 4.2.1.10). Catalysed by 3-dehydroquinate dehydratase II: aroQ (D0B88_09510).
(4) 3-Dehydroshikimate => Shikimate. Shikimate + NADP+ <=> 3-Dehydroshikimate + NADPH + H+ (R02413, EC 1.1.1.25). Catalysed by shikimate dehydrogenase: D0B88_04950.
(5) Shikimate => Shikimate 3-phosphate. ATP + Shikimate <=> ADP + Shikimate 3-phosphate (R02412, EC 2.7.1.71). Catalysed by shikimate kinase: aroK (D0B88_06480), D0B88_11240.
(6) Shikimate 3-phosphate => 5-O-(1-Carboxyvinyl)-3-phosphoshikimate. Phosphoenolpyruvate + Shikimate 3-phosphate <=> Orthophosphate + 5-O-(1-Carboxyvinyl)-3-phosphoshikimate (R03460, EC 2.5.1.19). Catalysed by 3-phosphoshikimate 1-carboxyvinyltransferase: aroA (D0B88_00545).
(7) 5-O-(1-Carboxyvinyl)-3-phosphoshikimate => Chorismate. 5-O-(1-Carboxyvinyl)-3-phosphoshikimate <=> Chorismate + Orthophosphate (R01714, EC 4.2.3.5). Catalysed by chorismate synthase: D0B88_13720.

Reaction sequence 4 (genes listed for only part of it):
(1) 5-Phospho-alpha-D-ribose 1-diphosphate => 1-(5-Phospho-D-ribosyl)-ATP. 1-(5-Phospho-D-ribosyl)-ATP + Diphosphate <=> ATP + 5-Phospho-alpha-D-ribose 1-diphosphate (R01071, EC 2.4.2.17). Catalysed by ATP phosphoribosyltransferase: D0B88_17610; ATP phosphoribosyltransferase regulatory subunit: D0B88_06990.
(2) 1-(5-Phospho-D-ribosyl)-ATP => Phosphoribosyl-AMP. 1-(5-Phospho-D-ribosyl)-ATP + H2O <=> Phosphoribosyl-AMP + Diphosphate (R04035, EC 3.6.1.31). Catalysed by phosphoribosyl-ATP pyrophosphohydrolase: D0B88_00685.
(3) Phosphoribosyl-AMP => 5-(5-Phospho-D-ribosylaminoformimino)-1-(5-phosphoribosyl)-imidazole-4-carboxamide. Phosphoribosyl-AMP + H2O <=> 5-(5-Phospho-D-ribosylaminoformimino)-1-(5-phosphoribosyl)-imidazole-4-carboxamide (R04037, EC 3.5.4.19). Catalysed by phosphoribosyl-AMP cyclohydrolase: D0B88_00680.
(4) 5-(5-Phospho-D-ribosylaminoformimino)-1-(5-phosphoribosyl)-imidazole-4-carboxamide <=> N-(5'-Phospho-D-1'-ribulosylformimino)-5-amino-1-(5''-phospho-D-ribosyl)-4-imidazolecarboxamide (R04640, EC 5.3.1.16). Catalysed by phosphoribosylformimino-5-aminoimidazole carboxamide ribotide isomerase: hisA (D0B88_04545).
(5) N-(5'-Phospho-D-1'-ribulosylformimino)-5-amino-1-(5''-phospho-D-ribosyl)-4-imidazolecarboxamide => D-erythro-1-(Imidazol-4-yl)glycerol 3-phosphate. N-(5'-Phospho-D-1'-ribulosylformimino)-5-amino-1-(5''-phospho-D-ribosyl)-4-imidazolecarboxamide + L-Glutamine <=> D-erythro-1-(Imidazol-4-yl)glycerol 3-phosphate + 1-(5'-Phosphoribosyl)-5-amino-4-imidazolecarboxamide + L-Glutamate (R04558, EC 4.3.2.10). Catalysed by imidazole glycerol-phosphate synthase subunit HisF: hisF (D0B88_04550); imidazole glycerol-phosphate synthase subunit HisH: hisH (D0B88_04540).
(6) D-erythro-1-(Imidazol-4-yl)glycerol 3-phosphate => 3-(Imidazol-4-yl)-2-oxopropyl phosphate. D-erythro-1-(Imidazol-4-yl)glycerol 3-phosphate <=> 3-(Imidazol-4-yl)-2-oxopropyl phosphate + H2O (R03457, EC 4.2.1.19). Catalysed by imidazoleglycerol-phosphate dehydratase: hisB (D0B88_04535).
(7) 3-(Imidazol-4-yl)-2-oxopropyl phosphate => L-Histidinol phosphate. L-Histidinol phosphate + 2-Oxoglutarate <=> 3-(Imidazol-4-yl)-2-oxopropyl phosphate + L-Glutamate (R03243, EC 2.6.1.9). Catalysed by histidinol-phosphate aminotransferase: D0B88_08875.
(8) L-Histidinol phosphate => L-Histidinol. Reaction R03013. No gene is listed for this step.
(9) L-Histidinol => L-Histidinal. L-Histidinol + NAD+ <=> L-Histidinal + NADH + H+ (R03012, EC 1.1.1.23). Catalysed by histidinol dehydrogenase: hisD (D0B88_17605).
(10) L-Histidinal => L-Histidine. L-Histidinal + H2O + NAD+ <=> L-Histidine + NADH + H+ (R01163, EC 1.1.1.23). Catalysed by histidinol dehydrogenase: hisD.

Reaction sequence 5:
(1) Chorismate => Anthranilate. Chorismate + Ammonia <=> Anthranilate + Pyruvate + H2O (R00985, EC 4.1.3.27). Catalysed by anthranilate synthase component I: D0B88_17115; anthranilate synthase component II: D0B88_17110. Alternatively: Chorismate + L-Glutamine <=> Anthranilate + Pyruvate + L-Glutamate (R00986, EC 4.1.3.27). Catalysed by anthranilate synthase component I: D0B88_17115; anthranilate synthase component II: D0B88_17110.
(2) Anthranilate => N-(5-Phospho-D-ribosyl)anthranilate. N-(5-Phospho-D-ribosyl)anthranilate + Diphosphate <=> Anthranilate + 5-Phospho-alpha-D-ribose 1-diphosphate (R01073, EC 2.4.2.18). Catalysed by anthranilate phosphoribosyltransferase: trpD (D0B88_17105).
(3) N-(5-Phospho-D-ribosyl)anthranilate <=> 1-(2-Carboxyphenylamino)-1-deoxy-D-ribulose 5-phosphate (R03509, EC 5.3.1.24). Catalysed by phosphoribosylanthranilate isomerase: D0B88_14755.
(4) 1-(2-Carboxyphenylamino)-1-deoxy-D-ribulose 5-phosphate => Indoleglycerol phosphate. 1-(2-Carboxyphenylamino)-1-deoxy-D-ribulose 5-phosphate <=> Indoleglycerol phosphate + CO2 + H2O (R03508, EC 4.1.1.48). Catalysed by indole-3-glycerol phosphate synthase: trpC (D0B88_17100).
(5) Indoleglycerol phosphate => L-Tryptophan. L-Serine + Indoleglycerol phosphate <=> L-Tryptophan + D-Glyceraldehyde 3-phosphate + H2O (R02722, EC 4.2.1.20). Catalysed by tryptophan synthase alpha chain: D0B88_14745; tryptophan synthase beta chain: trpB (D0B88_14750).

Reaction sequence 6:
(1) L-Glutamate => N-Acetyl-L-glutamate. Acetyl-CoA + L-Glutamate <=> CoA + N-Acetyl-L-glutamate (R00259, EC 2.3.1.1). Catalysed by glutamate N-acetyltransferase / amino-acid N-acetyltransferase: argJ (D0B88_07820); amino-acid N-acetyltransferase: D0B88_02045.
(2) N-Acetyl-L-glutamate => N-Acetyl-L-glutamate 5-phosphate. ATP + N-Acetyl-L-glutamate <=> ADP + N-Acetyl-L-glutamate 5-phosphate (R02649, EC 2.7.2.8). Catalysed by acetylglutamate kinase: argB (D0B88_03330).
(3) N-Acetyl-L-glutamate 5-phosphate => N-Acetyl-L-glutamate 5-semialdehyde. N-Acetyl-L-glutamate 5-semialdehyde + Orthophosphate + NADP+ <=> N-Acetyl-L-glutamate 5-phosphate + NADPH + H+ (R03443, EC 1.2.1.38). Catalysed by N-acetyl-gamma-glutamyl-phosphate reductase: D0B88_07335.
(4) N-Acetyl-L-glutamate 5-semialdehyde => N-Acetylornithine. N-Acetylornithine + 2-Oxoglutarate <=> N-Acetyl-L-glutamate 5-semialdehyde + L-Glutamate (R02283, EC 2.6.1.11). Catalysed by acetylornithine/N-succinyldiaminopimelate aminotransferase: D0B88_09030.
(5) N-Acetylornithine => L-Ornithine. N-Acetylornithine + H2O <=> Acetate + L-Ornithine (R00669, EC 3.5.1.16). Catalysed by acetylornithine deacetylase: D0B88_02040. Alternatively: N-Acetylornithine + L-Glutamate <=> L-Ornithine + N-Acetyl-L-glutamate (R02282, EC 2.3.1.35). Catalysed by glutamate N-acetyltransferase / amino-acid N-acetyltransferase: argJ.

Reaction sequence 7:
(1) Glycerone phosphate <=> D-Glyceraldehyde 3-phosphate. D-Glyceraldehyde 3-phosphate <=> Glycerone phosphate (R01015, EC 5.3.1.1). Catalysed by triosephosphate isomerase (TIM): D0B88_04735, D0B88_10330, D0B88_17145.
(2) D-Glyceraldehyde 3-phosphate <=> 3-Phospho-D-glyceroyl phosphate. D-Glyceraldehyde 3-phosphate + Orthophosphate + NAD+ <=> 3-Phospho-D-glyceroyl phosphate + NADH + H+ (R01061, EC 1.2.1.12). Catalysed by glyceraldehyde 3-phosphate dehydrogenase (phosphorylating): gap (D0B88_10025).
(3) 3-Phospho-D-glyceroyl phosphate <=> 3-Phospho-D-glycerate. ATP + 3-Phospho-D-glycerate <=> ADP + 3-Phospho-D-glyceroyl phosphate (R01512, EC 2.7.2.3). Catalysed by phosphoglycerate kinase: D0B88_05335.
(4) 3-Phospho-D-glycerate <=> 2-Phospho-D-glycerate. 2-Phospho-D-glycerate <=> 3-Phospho-D-glycerate (R01518, EC 5.4.2.12). Catalysed by 2,3-bisphosphoglycerate-independent phosphoglycerate mutase: D0B88_04575.
(5) 2-Phospho-D-glycerate <=> Phosphoenolpyruvate. 2-Phospho-D-glycerate <=> Phosphoenolpyruvate + H2O (R00658, EC 4.2.1.11). Catalysed by enolase 1/2/3: D0B88_11950.
(6) Phosphoenolpyruvate => Pyruvate. ATP + Pyruvate <=> ADP + Phosphoenolpyruvate (R00200, EC 2.7.1.40). Catalysed by pyruvate kinase: pyk (D0B88_10030).

Reaction sequence 8:
(1) L-Aspartate => 4-Phospho-L-aspartate. Reaction R00480 (D0B88_10050), as in step 1 of reaction sequence 2.
(2) 4-Phospho-L-aspartate => L-Aspartate 4-semialdehyde. Reaction R02291 (asd), as in step 2 of reaction sequence 2.
(3) L-Aspartate 4-semialdehyde => L-Homoserine. L-Homoserine + NAD+ <=> L-Aspartate 4-semialdehyde + NADH + H+ (R01773, EC 1.1.1.3). Catalysed by homoserine dehydrogenase: D0B88_15690. Alternatively: L-Homoserine + NADP+ <=> L-Aspartate 4-semialdehyde + NADPH + H+ (R01775, EC 1.1.1.3). Catalysed by homoserine dehydrogenase: D0B88_15690.
(4) L-Homoserine => O-Phospho-L-homoserine. ATP + L-Homoserine <=> ADP + O-Phospho-L-homoserine (R01771, EC 2.7.1.39). Catalysed by phosphoserine / homoserine phosphotransferase: thrH (D0B88_13225).
(5) O-Phospho-L-homoserine => L-Threonine. O-Phospho-L-homoserine + H2O <=> L-Threonine + Orthophosphate (R01466, EC 4.2.3.1). Catalysed by threonine synthase: D0B88_15685.

Reaction sequence 9:
(1) D-Fructose 6-phosphate + D-Glyceraldehyde 3-phosphate <=> D-Erythrose 4-phosphate + D-Xylulose 5-phosphate (R01067, EC 2.2.1.1). Catalysed by transketolase: tkt (D0B88_05330).
(2) D-Erythrose 4-phosphate + D-Fructose 6-phosphate <=> Sedoheptulose 7-phosphate + D-Glyceraldehyde 3-phosphate. Sedoheptulose 7-phosphate + D-Glyceraldehyde 3-phosphate <=> D-Erythrose 4-phosphate + D-Fructose 6-phosphate (R08575, EC 2.2.1.2). Catalysed by transaldolase: tal (D0B88_15340).
(3) Sedoheptulose 7-phosphate + D-Glyceraldehyde 3-phosphate <=> D-Ribose 5-phosphate + D-Xylulose 5-phosphate (R01641, EC 2.2.1.1). Catalysed by transketolase: tkt.
(4) D-Xylulose 5-phosphate <=> D-Ribulose 5-phosphate. D-Ribulose 5-phosphate <=> D-Xylulose 5-phosphate (R01529, EC 5.1.3.1). Catalysed by ribulose-phosphate 3-epimerase: D0B88_17120.
(5) D-Ribulose 5-phosphate <=> D-Ribose 5-phosphate. D-Ribose 5-phosphate <=> D-Ribulose 5-phosphate (R01056, EC 5.3.1.6). Catalysed by ribose 5-phosphate isomerase A: rpiA (D0B88_05440).

Reaction sequence 10:
(1) 3-Phospho-D-glycerate <=> 3-Phosphonooxypyruvate. 3-Phospho-D-glycerate + NAD+ <=> 3-Phosphonooxypyruvate + NADH + H+ (R01513, EC 1.1.1.95). Catalysed by D-3-phosphoglycerate dehydrogenase / 2-oxoglutarate reductase: D0B88_05410, D0B88_16240.
(2) 3-Phosphonooxypyruvate <=> O-Phospho-L-serine. O-Phospho-L-serine + 2-Oxoglutarate <=> 3-Phosphonooxypyruvate + L-Glutamate (R04173, EC 2.6.1.52). Catalysed by phosphoserine aminotransferase: D0B88_16245.
(3) O-Phospho-L-serine => L-Serine. O-Phospho-L-serine + H2O <=> L-Serine + Orthophosphate (R00582, EC 3.1.3.3). Catalysed by phosphoserine phosphatase: serB (D0B88_18030); phosphoserine / homoserine phosphotransferase: thrH.

Reaction sequence 11:
(1) Oxaloacetate + Acetyl-CoA => Citrate. Citrate + CoA <=> Acetyl-CoA + H2O + Oxaloacetate (R00351, EC 2.3.3.1). Catalysed by citrate synthase: D0B88_12005.
(2) Citrate => Isocitrate. Citrate <=> cis-Aconitate + H2O (R01325, EC 4.2.1.3). Catalysed by aconitate hydratase 2 / 2-methylisocitrate dehydratase: acnB (D0B88_13085). Then: Isocitrate <=> cis-Aconitate + H2O (R01900, EC 4.2.1.3). Catalysed by aconitate hydratase 2 / 2-methylisocitrate dehydratase: acnB. Alternatively: Citrate <=> Isocitrate (R01324, EC 4.2.1.3). Catalysed by aconitate hydratase 2 / 2-methylisocitrate dehydratase: acnB.
(3) Isocitrate => 2-Oxoglutarate. Isocitrate + NADP+ <=> Oxalosuccinate + NADPH + H+ (R01899, EC 1.1.1.42). Catalysed by isocitrate dehydrogenase: D0B88_16760. Then: Oxalosuccinate <=> 2-Oxoglutarate + CO2 (R00268, EC 1.1.1.42). Catalysed by isocitrate dehydrogenase: D0B88_16760. Alternatively: Isocitrate + NADP+ <=> 2-Oxoglutarate + CO2 + NADPH + H+ (R00267, EC 1.1.1.42). Catalysed by isocitrate dehydrogenase: D0B88_16760.

Reaction sequence 12:
(1) L-Glutamate => L-Glutamyl 5-phosphate. ATP + L-Glutamate <=> ADP + L-Glutamyl 5-phosphate (R00239, EC 2.7.2.11). Catalysed by glutamate 5-kinase: D0B88_01440.
(2) L-Glutamyl 5-phosphate => L-Glutamate 5-semialdehyde. L-Glutamate 5-semialdehyde + Orthophosphate + NADP+ <=> L-Glutamyl 5-phosphate + NADPH + H+ (R03313, EC 1.2.1.41). Catalysed by glutamate-5-semialdehyde dehydrogenase: D0B88_19015.
(3) L-Glutamate 5-semialdehyde => (S)-1-Pyrroline-5-carboxylate. L-Glutamate 5-semialdehyde <=> (S)-1-Pyrroline-5-carboxylate + H2O (R03314). Non-enzymatic.
(4) (S)-1-Pyrroline-5-carboxylate => L-Proline. L-Proline + NADP+ <=> (S)-1-Pyrroline-5-carboxylate + NADPH + H+ (R01251, EC 1.5.1.2). Catalysed by pyrroline-5-carboxylate reductase: D0B88_03440.

Reaction sequence 13:
(1) Carbamoyl phosphate + L-Ornithine => L-Citrulline. Carbamoyl phosphate + L-Ornithine <=> Orthophosphate + L-Citrulline (R01398, EC 2.1.3.3). Catalysed by ornithine carbamoyltransferase: argF (D0B88_09025).
(2) L-Citrulline + L-Aspartate => N-(L-Arginino)succinate. ATP + L-Citrulline + L-Aspartate <=> AMP + Diphosphate + N-(L-Arginino)succinate (R01954, EC 6.3.4.5). Catalysed by argininosuccinate synthase: D0B88_16935.
(3) N-(L-Arginino)succinate => L-Arginine + Fumarate. N-(L-Arginino)succinate <=> Fumarate + L-Arginine (R01086, EC 4.3.2.1). Catalysed by argininosuccinate lyase: argH (D0B88_05660).

Reaction sequence 14:
(1) L-Serine => O-Acetyl-L-serine. L-Serine + Acetyl-CoA <=> O-Acetyl-L-serine + CoA (R00586, EC 2.3.1.30). Catalysed by serine O-acetyltransferase: D0B88_01925, D0B88_06065.
(2) O-Acetyl-L-serine + Hydrogen sulfide => L-Cysteine. O-Acetyl-L-serine + Hydrogen sulfide <=> L-Cysteine + Acetate (R00897, EC 2.5.1.47). Catalysed by cysteine synthase: cysK (D0B88_17475).

Reaction sequence 15 (genes listed for only part of it):
(1) L-Aspartate => 4-Phospho-L-aspartate. Reaction R00480 (D0B88_10050), as in step 1 of reaction sequence 2.
(2) 4-Phospho-L-aspartate => L-Aspartate 4-semialdehyde. Reaction R02291 (asd), as in step 2 of reaction sequence 2.
(3) L-Aspartate 4-semialdehyde => L-Homoserine. Reaction R01773 (D0B88_15690), as in step 3 of reaction sequence 8. Alternatively: Reaction R01775 (D0B88_15690), as in step 3 of reaction sequence 8.
(4) L-Homoserine => O-Succinyl-L-homoserine. Succinyl-CoA + L-Homoserine <=> CoA + O-Succinyl-L-homoserine (R01777, EC 2.3.1.46). Catalysed by homoserine O-acetyltransferase/O-succinyltransferase: D0B88_03385.
(5) O-Succinyl-L-homoserine => L-Cystathionine. Reaction R03260. No gene is listed for this step.
(6) From the product of step 3: L-Homoserine => O-Phospho-L-homoserine. Reaction R01771 (thrH), as in step 4 of reaction sequence 8.
(7) O-Phospho-L-homoserine => L-Cystathionine. Reaction R13363. No gene is listed for this step.
(8) L-Cystathionine => L-Homocysteine. L-Cystathionine + H2O <=> L-Homocysteine + Ammonia + Pyruvate (R01286, EC 4.4.1.13). Catalysed by cysteine-S-conjugate beta-lyase: D0B88_13505.
(9) L-Homocysteine => L-Methionine. 5-Methyltetrahydrofolate + L-Homocysteine <=> Tetrahydrofolate + L-Methionine (R00946, EC 2.1.1.13). Catalysed by 5-methyltetrahydrofolate--homocysteine methyltransferase: D0B88_15875. Alternatively: 5-Methyltetrahydropteroyltri-L-glutamate + L-Homocysteine <=> Tetrahydropteroyltri-L-glutamate + L-Methionine (R04405, EC 2.1.1.14). Catalysed by 5-methyltetrahydropteroyltriglutamate--homocysteine methyltransferase: D0B88_08975.

Reaction sequence 16 (genes listed for only part of it):
(1) Pyruvate => (R)-2-Methylmalate. Reaction R07399. No gene is listed for this step.
(2) (R)-2-Methylmalate => 2-Methylmaleate. (R)-2-Methylmalate <=> 2-Methylmaleate + H2O (R03896, EC 4.2.1.35). Catalysed by 3-isopropylmalate/(R)-2-methylmalate dehydratase large subunit: leuC (D0B88_14785); 3-isopropylmalate/(R)-2-methylmalate dehydratase small subunit: leuD (D0B88_14780).
(3) 2-Methylmaleate => D-erythro-3-Methylmalate. 2-Methylmaleate + H2O <=> D-erythro-3-Methylmalate (R03898, EC 4.2.1.35). Catalysed by 3-isopropylmalate/(R)-2-methylmalate dehydratase large subunit: leuC; 3-isopropylmalate/(R)-2-methylmalate dehydratase small subunit: leuD.
(4) D-erythro-3-Methylmalate => 2-Oxobutanoate. 2-Oxobutanoate + CO2 + NADH + H+ <=> D-erythro-3-Methylmalate + NAD+ (R00994, EC 1.1.1.85). Catalysed by 3-isopropylmalate dehydrogenase: leuB (D0B88_14775).

Further reactions:
  N-Acetyl-L-citrulline => L-Citrulline. N-Acetyl-L-citrulline + H2O <=> Acetate + L-Citrulline (R09107, EC 3.5.1.16). Catalysed by acetylornithine deacetylase: D0B88_02040.
  L-Threonine => 2-Oxobutanoate. L-Threonine <=> 2-Oxobutanoate + Ammonia (R00996, EC 4.3.1.19). Catalysed by threonine dehydratase: ilvA (D0B88_05445).
  L-Methionine => S-Adenosyl-L-methionine. Orthophosphate + Diphosphate + S-Adenosyl-L-methionine <=> ATP + L-Methionine + H2O (R00177, EC 2.5.1.6). Catalysed by S-adenosylmethionine synthetase: D0B88_05320.
  D-Fructose 1,6-bisphosphate <=> D-Glyceraldehyde 3-phosphate. D-Fructose 1,6-bisphosphate <=> Glycerone phosphate + D-Glyceraldehyde 3-phosphate (R01068, EC 4.1.2.13). Catalysed by fructose-bisphosphate aldolase, class II: D0B88_04740, D0B88_10360.
  Chorismate <=> Prephenate (R01715, EC 5.4.99.5). Catalysed by chorismate mutase / prephenate dehydratase: D0B88_12670.
  Prephenate => Phenylpyruvate. Prephenate <=> Phenylpyruvate + H2O + CO2 (R01373, EC 4.2.1.51). Catalysed by chorismate mutase / prephenate dehydratase: D0B88_12670.
  Phenylpyruvate => L-Phenylalanine. L-Phenylalanine + 2-Oxoglutarate <=> Phenylpyruvate + L-Glutamate (R00694, EC 2.6.1.1, 2.6.1.9). Catalysed by aspartate aminotransferase: D0B88_08920; histidinol-phosphate aminotransferase: D0B88_08875.
  3-(4-Hydroxyphenyl)pyruvate => L-Tyrosine. L-Tyrosine + 2-Oxoglutarate <=> 3-(4-Hydroxyphenyl)pyruvate + L-Glutamate (R00734, EC 2.6.1.1, 2.6.1.9). Catalysed by aspartate aminotransferase: D0B88_08920; histidinol-phosphate aminotransferase: D0B88_08875.
  L-Arogenate => L-Phenylalanine. L-Arogenate <=> L-Phenylalanine + H2O + CO2 (R00691, EC 4.2.1.51). Catalysed by chorismate mutase / prephenate dehydratase: D0B88_12670.
  D-Ribose 5-phosphate => 5-Phospho-alpha-D-ribose 1-diphosphate. ATP + D-Ribose 5-phosphate <=> AMP + 5-Phospho-alpha-D-ribose 1-diphosphate (R01049, EC 2.7.6.1). Catalysed by ribose-phosphate pyrophosphokinase: D0B88_00370.
  L-Aspartate 4-semialdehyde => L-2,4-Diaminobutanoate. L-Glutamate + L-Aspartate 4-semialdehyde <=> 2-Oxoglutarate + L-2,4-Diaminobutanoate (R06977, EC 2.6.1.76). Catalysed by diaminobutyrate-2-oxoglutarate transaminase: ectB (D0B88_01400).
  3-Methyl-2-oxobutanoic acid => alpha-Isopropylmalate. alpha-Isopropylmalate + CoA <=> Acetyl-CoA + 3-Methyl-2-oxobutanoic acid + H2O (R01213, EC 2.3.3.13). Catalysed by 2-isopropylmalate synthase: leuA (D0B88_03800), D0B88_07470.
  alpha-Isopropylmalate => (2R,3S)-3-Isopropylmalate. (2R,3S)-3-Isopropylmalate <=> alpha-Isopropylmalate (R10170, EC 4.2.1.33). Catalysed by 3-isopropylmalate/(R)-2-methylmalate dehydratase large subunit: leuC; 3-isopropylmalate/(R)-2-methylmalate dehydratase small subunit: leuD.
  (2R,3S)-3-Isopropylmalate => 4-Methyl-2-oxopentanoate. (2R,3S)-3-Isopropylmalate + NAD+ <=> 4-Methyl-2-oxopentanoate + CO2 + NADH + H+ (R10052, EC 1.1.1.85). Catalysed by 3-isopropylmalate dehydrogenase: leuB.
  L-Aspartate <=> Oxaloacetate. L-Aspartate + 2-Oxoglutarate <=> Oxaloacetate + L-Glutamate (R00355, EC 2.6.1.1). Catalysed by aspartate aminotransferase: D0B88_08920.
  L-Aspartate => L-Asparagine. ATP + L-Aspartate + L-Glutamine + H2O <=> AMP + Diphosphate + L-Asparagine + L-Glutamate (R00578, EC 6.3.5.4). Catalysed by asparagine synthase (glutamine-hydrolysing): asnB (D0B88_02835).
  L-Glutamate => L-Glutamine. ATP + L-Glutamate + Ammonia <=> ADP + Orthophosphate + L-Glutamine (R00253, EC 6.3.1.2). Catalysed by glutamine synthetase: glnA (D0B88_05150).
  L-Glutamine => L-Glutamate. 2 L-Glutamate + NADP+ <=> L-Glutamine + 2-Oxoglutarate + NADPH + H+ (R00114, EC 1.4.1.13). Catalysed by glutamate synthase (NADPH) large chain: D0B88_06820; glutamate synthase (NADPH) small chain: D0B88_06825.
  Glycine <=> L-Serine. 5,10-Methylenetetrahydrofolate + Glycine + H2O <=> Tetrahydrofolate + L-Serine (R00945, EC 2.1.2.1). Catalysed by glycine hydroxymethyltransferase: D0B88_17250.
  L-Serine => Pyruvate. L-Serine <=> Pyruvate + Ammonia (R00220, EC 4.3.1.19). Catalysed by threonine dehydratase: ilvA.
  2-Oxoglutarate <=> L-Glutamate. L-Alanine + 2-Oxoglutarate <=> Pyruvate + L-Glutamate (R00258, EC 2.6.1.2). Catalysed by alanine-synthesizing transaminase: D0B88_10845.
  (S)-1-Pyrroline-5-carboxylate => L-Proline. L-Proline + NAD+ <=> (S)-1-Pyrroline-5-carboxylate + NADH + H+ (R01248, EC 1.5.1.2). Catalysed by pyrroline-5-carboxylate reductase: D0B88_03440.
  O-Phospho-L-serine => L-Cysteine. O-Phospho-L-serine + Hydrogen sulfide <=> L-Cysteine + Orthophosphate (R07274, EC 2.5.1.47). Catalysed by cysteine synthase: cysK.
  O-Acetyl-L-serine => S-Sulfo-L-cysteine. O-Acetyl-L-serine + Thiosulfate <=> S-Sulfo-L-cysteine + Acetate (R03132, EC 2.5.1.144). Catalysed by S-sulfo-L-cysteine synthase (O-acetyl-L-serine-dependent): cysM (D0B88_16790).
  L-Histidinol => L-Histidine. L-Histidinol + 2 NAD+ + H2O <=> L-Histidine + 2 NADH + 2 H+ (R01158, EC 1.1.1.23). Catalysed by histidinol dehydrogenase: hisD.
  L-Leucine <=> 4-Methyl-2-oxopentanoate. L-Leucine + 2-Oxoglutarate <=> 4-Methyl-2-oxopentanoate + L-Glutamate (R01090, EC 2.6.1.42). Catalysed by branched-chain amino acid aminotransferase: D0B88_02005.

The pathway described above: Biosynthesis of amino acids - Cellvibrio sp. KY-YJ-3
KEGG pathway cek01230
Class: Pathway map

Modules complete in this genome:
  Valine/isoleucine biosynthesis, pyruvate => valine / 2-oxobutanoate => isoleucine (M00019)
  Serine biosynthesis, glycerate-3P => serine (M00020)
  Cysteine biosynthesis, serine => cysteine (M00021)
  Shikimate pathway, phosphoenolpyruvate + erythrose-4P => chorismate (M00022)
  Tryptophan biosynthesis, chorismate => tryptophan (M00023)
  Histidine biosynthesis, PRPP => histidine (M00026)
  Ornithine biosynthesis, glutamate => ornithine (M00028)
  Ectoine biosynthesis, aspartate => ectoine (M00033)
  Citrate cycle, first carbon oxidation, oxaloacetate => 2-oxoglutarate (M00010)
  Glycolysis, core module involving three-carbon compounds (M00002)
  PRPP biosynthesis, ribose-5P => PRPP (M00005)
  Pentose phosphate pathway, non-oxidative phase, fructose-6P => ribose-5P (M00007)
  Proline biosynthesis, glutamate => proline (M00015)
  Lysine biosynthesis, succinyl-DAP pathway, aspartate => lysine (M00016)
  Threonine biosynthesis, aspartate => homoserine => threonine (M00018)
  Isoleucine biosynthesis, threonine => 2-oxobutanoate => isoleucine (M00570)
  Leucine biosynthesis, 2-oxoisovalerate => 2-oxoisocaproate (M00432)
  Arginine biosynthesis, ornithine => arginine (M00844)
